One subsystem of KBase model GCF_000165715.2, a genome-scale metabolic model of Rubinisphaera brasiliensis DSM 5305: 6 reactions and 4 genes.
The model file names no subsystems; reactions are grouped by the subsystem or pathway that their identifiers have in BiGG, VMH, KEGG or MetaCyc, so a group may be only a fragment of its pathway.

- NADP + 5-Methyltetrahydrofolate <=> NADPH + H+ + 5-10-Methylenetetrahydrofolate in the cytosol. 5-methyltetrahydrofolate:NADP+ oxidoreductase (EC 1.5.1.20), encoded by PLABR_RS11530.
- NADP + 5-10-Methylenetetrahydrofolate <=> NADPH + 5-10-Methenyltetrahydrofolate in the cytosol. 5,10-methylenetetrahydrofolate:NADP+ oxidoreductase (EC 1.5.1.5), encoded by PLABR_RS11385.
- H2O + 5-10-Methenyltetrahydrofolate <=> H+ + 10-Formyltetrahydrofolate in the cytosol. 5,10-Methenyltetrahydrofolate 5-hydrolase(decyclizing) (EC 3.5.4.9), encoded by PLABR_RS11385.
- NAD + 5-Methyltetrahydrofolate <=> NADH + H+ + 5-10-Methylenetetrahydrofolate in the cytosol. 5-methyltetrahydrofolate:NAD+ oxidoreductase (EC 1.5.1.20), encoded by PLABR_RS11530.
- NADP + Tetrahydrofolate <=> NADPH + H+ + Dihydrofolate in the cytosol. 5,6,7,8-Tetrahydrofolate:NADP+ oxidoreductase (EC 1.5.1.3), encoded by PLABR_RS07165 or PLABR_RS05285.
- NADP + Dihydrofolate <=> NADPH + H+ + Folate in the cytosol. Dihydrofolate:NADP+ oxidoreductase (EC 1.5.1.3), encoded by PLABR_RS07165 or PLABR_RS05285.

Genes: PLABR_RS11530, PLABR_RS11385, PLABR_RS07165, PLABR_RS05285

Subsystem: One carbon pool by folate